Pathway: Citrate cycle (TCA cycle) - Haemophilus influenzae C486
KEGG pathway hic00020
Organism: Haemophilus influenzae C486 (Prokaryotes > Bacteria > other Gammaproteobacteria > Haemophilus)
Projected from a reference pathway through KEGG orthologs, so not all of it need apply to this organism.
Class: Metabolism > Carbohydrate metabolism

The citrate cycle (TCA cycle, Krebs cycle) is an important aerobic pathway for the final steps of the oxidation of carbohydrates and fatty acids. The cycle starts with acetyl-CoA, the activated form of acetate, derived from glycolysis and pyruvate oxidation for carbohydrates and from beta oxidation of fatty acids. The two-carbon acetyl group in acetyl-CoA is transferred to the four-carbon compound of oxaloacetate to form the six-carbon compound of citrate. In a series of reactions two carbons in citrate are oxidized to CO2 and the reaction pathway supplies NADH for use in the oxidative phosphorylation and other metabolic processes. The pathway also supplies important precursor metabolites including 2-oxoglutarate. At the end of the cycle the remaining four-carbon part is transformed back to oxaloacetate. According to the genome sequence data, many organisms seem to lack genes for the full cycle, but contain genes for specific segments.

Citrate cycle, second carbon oxidation, 2-oxoglutarate => oxaloacetate (module M00011, complete in this genome):
1. 2-Oxoglutarate + Enzyme N6-(lipoyl)lysine => [Dihydrolipoyllysine-residue succinyltransferase] S-succinyldihydrolipoyllysine. 2-Oxoglutarate + Thiamin diphosphate <=> 3-Carboxy-1-hydroxypropyl-ThPP + CO2 (R00621, EC 1.2.4.2). Catalysed by 2-oxoglutarate dehydrogenase E1 component: sucA (NTHIC486_01453). Then: 3-Carboxy-1-hydroxypropyl-ThPP + Enzyme N6-(lipoyl)lysine <=> [Dihydrolipoyllysine-residue succinyltransferase] S-succinyldihydrolipoyllysine + Thiamin diphosphate (R03316, EC 1.2.4.2). Catalysed by 2-oxoglutarate dehydrogenase E1 component: sucA. Alternatively: 2-Oxoglutarate + Enzyme N6-(lipoyl)lysine <=> [Dihydrolipoyllysine-residue succinyltransferase] S-succinyldihydrolipoyllysine + CO2 (R01700, EC 1.2.4.2). Catalysed by 2-oxoglutarate dehydrogenase E1 component: sucA.
2. [Dihydrolipoyllysine-residue succinyltransferase] S-succinyldihydrolipoyllysine <=> Succinyl-CoA + Enzyme N6-(dihydrolipoyl)lysine. Succinyl-CoA + Enzyme N6-(dihydrolipoyl)lysine <=> CoA + [Dihydrolipoyllysine-residue succinyltransferase] S-succinyldihydrolipoyllysine (R02570, EC 2.3.1.61). Catalysed by 2-oxoglutarate dehydrogenase E2 component (dihydrolipoamide succinyltransferase): sucB (NTHIC486_01452).
3. Enzyme N6-(dihydrolipoyl)lysine <=> Enzyme N6-(lipoyl)lysine. Enzyme N6-(dihydrolipoyl)lysine + NAD+ <=> Enzyme N6-(lipoyl)lysine + NADH + H+ (R07618, EC 1.8.1.4). Catalysed by dihydrolipoyl dehydrogenase: lpdA (NTHIC486_01426).
4. Succinyl-CoA <=> Succinate. ATP + Succinate + CoA <=> ADP + Orthophosphate + Succinyl-CoA (R00405, EC 6.2.1.5). Catalysed by succinyl-CoA synthetase alpha subunit: sucD (NTHIC486_01548); succinyl-CoA synthetase beta subunit: sucC (NTHIC486_01549).
5. Succinate <=> Fumarate. Quinone + Succinate <=> Hydroquinone + Fumarate (R02164, EC 1.3.5.1). Catalysed by succinate dehydrogenase flavoprotein subunit: frdA (NTHIC486_00139); succinate dehydrogenase iron-sulfur subunit: frdB (NTHIC486_00140); succinate dehydrogenase subunit C: frdC (NTHIC486_00141); succinate dehydrogenase subunit D: frdD (NTHIC486_00142).
6. Fumarate <=> (S)-Malate. (S)-Malate <=> Fumarate + H2O (R01082, EC 4.2.1.2). Catalysed by fumarate hydratase, class II: fumC (NTHIC486_01305).
7. (S)-Malate <=> Oxaloacetate. (S)-Malate + NAD+ <=> Oxaloacetate + NADH + H+ (R00342, EC 1.1.1.37). Catalysed by malate dehydrogenase: mdh (NTHIC486_01535).

Pyruvate oxidation, pyruvate => acetyl-CoA (module M00307, complete in this genome):
1. Pyruvate + Thiamin diphosphate => 2-(alpha-Hydroxyethyl)thiamine diphosphate. Pyruvate + Thiamin diphosphate <=> 2-(alpha-Hydroxyethyl)thiamine diphosphate + CO2 (R00014, EC 1.2.4.1). Catalysed by pyruvate dehydrogenase E1 component: aceE (NTHIC486_01424).
2. 2-(alpha-Hydroxyethyl)thiamine diphosphate + Enzyme N6-(lipoyl)lysine <=> [Dihydrolipoyllysine-residue acetyltransferase] S-acetyldihydrolipoyllysine + Thiamin diphosphate (R03270, EC 1.2.4.1). Catalysed by pyruvate dehydrogenase E1 component: aceE.
3. [Dihydrolipoyllysine-residue acetyltransferase] S-acetyldihydrolipoyllysine <=> Acetyl-CoA + Enzyme N6-(dihydrolipoyl)lysine. Acetyl-CoA + Enzyme N6-(dihydrolipoyl)lysine <=> CoA + [Dihydrolipoyllysine-residue acetyltransferase] S-acetyldihydrolipoyllysine (R02569, EC 2.3.1.12). Catalysed by pyruvate dehydrogenase E2 component (dihydrolipoyllysine-residue acetyltransferase): aceF (NTHIC486_01425).
  Alternative to steps 1-3: Pyruvate => Acetyl-CoA. Pyruvate + CoA + NAD+ <=> Acetyl-CoA + CO2 + NADH + H+ (R00209, EC 1.2.1.104). Catalysed by pyruvate dehydrogenase E1 component: aceE; dihydrolipoyl dehydrogenase: lpdA; pyruvate dehydrogenase E2 component (dihydrolipoyllysine-residue acetyltransferase): aceF.
4. Enzyme N6-(dihydrolipoyl)lysine <=> Enzyme N6-(lipoyl)lysine. Reaction R07618 (lpdA), as in step 3 of module M00011.

Further reactions:
  Oxaloacetate => Phosphoenolpyruvate. ATP + Oxaloacetate <=> ADP + Phosphoenolpyruvate + CO2 (R00341, EC 4.1.1.49). Catalysed by phosphoenolpyruvate carboxykinase (ATP): pckA (NTHIC486_00165).

Compounds on the reference map, across all species:
Pyruvate; Acetyl-CoA; 2-Oxoglutarate; Oxaloacetate; Succinate; Thiamin diphosphate; Phosphoenolpyruvate; Succinyl-CoA; Fumarate; (S)-Malate; Citrate; Isocitrate; cis-Aconitate; 2-(alpha-Hydroxyethyl)thiamine diphosphate; Oxalosuccinate; 3-Carboxy-1-hydroxypropyl-ThPP; Enzyme N6-(lipoyl)lysine; Enzyme N6-(dihydrolipoyl)lysine; [Dihydrolipoyllysine-residue succinyltransferase] S-succinyldihydrolipoyllysine; [Dihydrolipoyllysine-residue acetyltransferase] S-acetyldihydrolipoyllysine

Modules complete in this genome:
  Citrate cycle, second carbon oxidation, 2-oxoglutarate => oxaloacetate (M00011)
  Gluconeogenesis, oxaloacetate => fructose-6P (M00003)
  Pyruvate oxidation, pyruvate => acetyl-CoA (M00307)

Related pathways:
  Glycolysis / Gluconeogenesis; Fatty acid biosynthesis; Fatty acid degradation; Oxidative phosphorylation; Arginine biosynthesis; Alanine, aspartate and glutamate metabolism; Valine, leucine and isoleucine degradation; Tyrosine metabolism; D-Amino acid metabolism; Glyoxylate and dicarboxylate metabolism
